Glutathione metabolism in Corynebacterium ulcerans FRC58
Subsystem of 1408268.58 (emmamglass/PATHGENN), a genome-scale metabolic model of Corynebacterium ulcerans FRC58. It holds 6 reactions and 9 genes.
The model file names no subsystems; reactions are grouped by the subsystem or pathway that their identifiers have in BiGG, VMH, KEGG or MetaCyc, so a group may be only a fragment of its pathway.
Identifiers like cuz:Cul05146_1913 are KEGG genes, often of other species, which seem to stand in for this genome's matching genes.

- H2O2 + 2 GSH => 2 H2O + Oxidized glutathione in the cytosol. GLUTATHIONE PEROXIDASE 6 (EC 1.11.1.9), encoded by cuz:Cul05146_1913 or pta:HPL003_05025.
- R-S-Cysteinylglycine + H2O <=> R-S-Alanine + Glycine in the cytosol. Cytosol Aminopeptidase (EC 3.4.11.1, 3.4.11.2, 3.4.11.23), encoded by cue:CULC0102_1823 or cuq:Cul210931_1508 or caci:CLOAM1498.
- Cys-Gly + H2O <=> Glycine + L-Cysteine in the cytosol. L-cysteinylglycine dipeptidase (EC 3.4.11.1, 3.4.11.2, 3.4.11.23), encoded by cue:CULC0102_1823 or cuq:Cul210931_1508 or caci:CLOAM1498.
- L-Glutamate + L-Cysteine + ATP => gamma-Glutamylcysteine + ADP + Phosphate + H+ in the cytosol. Gamma-Glutamylcysteine Synthetase (EC 6.3.2.2), encoded by cue:CULC0102_2042 or rrz:CS378_02345.
- NADP + Isocitrate => NADPH + CO2 + 2-Oxoglutarate in the cytosol. Isocitrate Dehydrogenase (Nadp+) (EC 1.1.1.42), encoded by cuq:Cul210931_0510.
- Cadaverine + S-Adenosylmethioninamine <=> Aminopropylcadaverine + H+ + 5-Methylthioadenosine in the cytosol. S-adenosylmethioninamine:cadaverine 3-aminopropyltransferase (EC 2.5.1.16), encoded by cfus:CYFUS_005607.